Path2Models BMID000000140556: Lysine biosynthesis
Organism: Thermus thermophilus (strain HB27 / ATCC BAA-163 / DSM 7039)
17 reactions and 25 genes.
The model assigns no subsystems; reactions are grouped by the KEGG pathway of their KEGG reaction, so a group may be only a fragment of its pathway. Arrows are two-way because the pipeline did not curate directions.

- ATP + L-aspartate(1-) <-> 4-phosphonato-L-aspartic acid(2-) + ADP in the intracellular. ATP:L-aspartate 4-phosphotransferase (EC 2.7.2.4), encoded by TTC0166 or MetaCyc_GCAT_170_MONOMER. KEGG R00480.
- H(+) + 4-phosphonato-L-aspartic acid(2-) + NADPH <-> L-aspartate 4-semialdehyde + NADP(+) + phosphate in the intracellular. L-Aspartate-4-semialdehyde:NADP+ oxidoreductase (phosphorylating) (EC 1.2.1.11), encoded by TTC0177 or MetaCyc_GCAT_181_MONOMER. KEGG R02291.
- H(+) + NADH(2-) + L-aspartate 4-semialdehyde <-> L-homoserine zwitterion + NAD(+) in the intracellular. L-Homoserine:NAD+ oxidoreductase (EC 1.1.1.3), encoded by TTC0115. KEGG R01773.
- H(+) + L-aspartate 4-semialdehyde + NADPH <-> L-homoserine zwitterion + NADP(+) in the intracellular. L-homoserine:NADP+ oxidoreductase (EC 1.1.1.3), encoded by TTC0115 or MetaCyc_GCAT_117_MONOMER. KEGG R01775.
- H(+) + LysW-gamma-L-alpha-aminoadipyl 6-phosphate + NADPH <-> 2 H(+) + LysW-gamma-L-alpha-aminoadipate 6-semialdehyde + NADP(+) + phosphate in the intracellular. LysW-gamma-L-alpha-aminoadipate 6-semialdehyde:NADP+ 6-oxidoreductase (phosphorylating) (EC 1.2.1.-), encoded by TTC1542. KEGG R09777.
- H(+) + LysW-gamma-L-lysine + 2-oxoglutarate <-> LysW-gamma-L-alpha-aminoadipate 6-semialdehyde + L-glutamate in the intracellular. LysW-gamma-L-lysine:2-oxoglutarate 6-aminotransferase (EC 2.6.1.-), encoded by TTC1393. KEGG R09778.
- 2-oxoglutarate + L-2-aminoadipate <-> 2-oxoadipate(2-) + L-glutamate in the intracellular. L-2-aminoadipate:2-oxoglutarate aminotransferase (EC 2.6.1.39), encoded by TTC0043. KEGG R01939.
- NAD(+) + (1R,2S)-homoisocitrate <-> NADH(2-) + CO(2) + 2-oxoadipate(2-) in the intracellular. (1R,2S)-1-hydroxybutane-1,2,4-tricarboxylate:NAD+ oxidoreductase (decarboxylating) (EC 1.1.1.286, 1.1.1.87), encoded by TTC1012 or MetaCyc_GCAT_1024_MONOMER. KEGG R01934.
- pyruvate + L-aspartate 4-semialdehyde <-> H(+) + H2O + (4S)-4-hydroxy-2,3,4,5-tetrahydro-(2S)-dipicolinate in the intracellular. L-aspartate-4-semialdehyde hydro-lyase [adding pyruvate and cyclizing; (2S,4S)-4-hydroxy-2,3,4,5-tetrahydrodipicolinate-forming] (EC 4.3.3.-, 4.3.3.7), encoded by TTC0591 or MetaCyc_GCAT_395_MONOMER or MetaCyc_GCAT_604_MONOMER. KEGG R10147.
- H(+) + LysW-gamma-L-lysine + H2O <-> alpha-Aminoadipate carrier protein LysW + L-lysinium(1+) in the intracellular. LysW-gamma-L-lysine carboxypeptidase, encoded by TTC1396. KEGG R09779.
- alpha-Aminoadipate carrier protein LysW + L-2-aminoadipate + ATP <-> LysW-gamma-L-alpha-aminoadipate + ADP + phosphate in the intracellular. LysW:L-2-aminoadipate ligase (ADP-forming) (EC 6.3.2.-), encoded by TTC1543. KEGG R09775.
- H(+) + LysW-gamma-L-alpha-aminoadipate + ATP <-> LysW-gamma-L-alpha-aminoadipyl 6-phosphate + ADP in the intracellular. ATP:LysW-gamma-L-alpha-aminoadipate 6-phosphotransferase (EC 2.7.2.-), encoded by TTC1541. KEGG R09776.
- H(+) + UDP-N-acetylmuramoyl-L-alanyl-D-glutamyl-6-carboxy-L-lysyl-D-alanyl-D-alanine + ADP + phosphate <-> UDP-N-acetylmuramoyl-L-alanyl-D-gamma-glutamyl-meso-2,6-diaminoheptanedioate(4-) + ATP + D-alanyl-D-alanine in the intracellular. UDP-N-acetylmuramoyl-L-alanyl-D-glutamyl-meso-2,6-diaminoheptanedioate:D-alanyl-D-alanine ligase(ADP-forming) (EC 6.3.2.10, 6.3.2.15), encoded by TTC0714 or MetaCyc_GCAT_1947_MONOMER. KEGG R04617.
- H(+) + UDP-N-acetylmuramoyl-L-alanyl-D-gamma-glutamyl-meso-2,6-diaminoheptanedioate(4-) + ADP + phosphate <-> ATP + meso-2,6-diaminopimelic acid dizwitterion + UDP-N-acetylmuramoyl-L-alanyl-D-glutamate(4-) in the intracellular. UDP-N-acetylmuramoyl-L-alanyl-D-glutamate:(L)-meso-2,6-diaminoheptanedioate gamma-ligase (ADP-forming) (EC 6.3.2.13), encoded by TTC1904 or MetaCyc_GCAT_1947_MONOMER. KEGG R02788.
- H2O + but-1-ene-1,2,4-tricarboxylate <-> (1R,2S)-homoisocitrate in the intracellular. Homoisocitrate hydro-lyase (EC 4.2.1.114, 4.2.1.36), encoded by TTC1546 or TTC1547 or MetaCyc_GCAT_1568_MONOMER. KEGG R04371.
- H2O + 2-oxoglutarate + acetyl-CoA(4-) <-> H(+) + (2R)-homocitrate + CoA in the intracellular. acetyl-CoA:2-oxoglutarate C-acetyltransferase (thioester-hydrolysing, carboxymethyl forming) (EC 2.3.3.14, 4.1.3.21), encoded by TTC1550. KEGG R00271.
- H2O + but-1-ene-1,2,4-tricarboxylate <-> (2R)-homocitrate in the intracellular. 2-Hydroxybutane-1,2,4-tricarboxylate hydro-lyase (EC 4.2.1.114, 4.2.1.36, 4.2.1.79), encoded by TTC1546 or TTC1547 or TTC0374. KEGG R03444.